One subsystem of Path2Models BMID000000141680, a genome-scale metabolic model of Magnetospirillum magneticum (strain AMB-1 / ATCC 700264): 25 reactions and 48 genes.
The model assigns no subsystems; reactions are grouped by the KEGG pathway of their KEGG reaction, so a group may be only a fragment of its pathway. Arrows are two-way because the pipeline did not curate directions.

1. 10-Formyltetrahydrofolate:L-methionyl-tRNA N-formyltransferase, EC 2.1.2.9
   (6S)-5,6,7,8-tetrahydrofolate + N-formylmethionyl-tRNA(fMet) <=> 10-formyltetrahydrofolate(2-) + Met-tRNA(Met)  (intracellular)
   Genes: amb0242

2. L-Methionine:tRNAMet ligase (AMP-forming), EC 6.1.1.10
   H(+) + diphosphate(3-) + AMP + Met-tRNA(Met) <=> ATP + L-methionine zwitterion + tRNA(Met)  (intracellular)
   Genes: amb2448 or MetaCyc_GJNU_2477_MONOMER

3. L-Cysteine:tRNA(Cys) ligase (AMP-forming), EC 6.1.1.16
   H(+) + ATP + L-cysteine zwitterion + tRNA(Cys) <=> diphosphate(3-) + AMP + L-cysteinyl-tRNA(Cys)  (intracellular)
   Genes: amb1236 or MetaCyc_GJNU_1252_MONOMER

4. L-glutamate:tRNA(Glu) ligase (AMP-forming), EC 6.1.1.17, 6.1.1.24
   ATP + L-glutamate + tRNA(Glu) <=> diphosphate(3-) + AMP + L-glutamyl-tRNA(Glu)  (intracellular)
   Genes: amb1235 or amb2803 or MetaCyc_GJNU_1251_MONOMER or MetaCyc_GJNU_2835_MONOMER

5. Glu-tRNA(Gln):L-glutamine amido-ligase(ADP-forming), EC 6.3.5.7
   H2O + ATP + L-glutamine zwitterion + L-glutamyl-tRNA(Glu) <=> 2 H(+) + ADP + L-glutamate + Gln-tRNA(Gln) + phosphate  (intracellular)
   Genes: amb1584 or amb1585 or MetaCyc_GJNU_1601_MONOMER

6. L-Glutamine:tRNA(Gln) ligase (AMP-forming), EC 6.1.1.18
   H(+) + diphosphate(3-) + AMP + Gln-tRNA(Gln) <=> ATP + L-glutamine zwitterion + tRNA(Gln)  (intracellular)

7. Asp-tRNA(Asn):L-glutamine amido-ligase (ADP-forming), EC 6.3.5.6
   H2O + ATP + L-glutamine zwitterion + L-aspartyl-tRNA(Asn) <=> 2 H(+) + ADP + L-glutamate + Asn-tRNA(Asn) + phosphate  (intracellular)
   Genes: amb1584 or amb1585

8. L-Asparagine:tRNA(Asn) ligase (AMP-forming), EC 6.1.1.22
   H(+) + diphosphate(3-) + AMP + Asn-tRNA(Asn) <=> L-asparagine zwitterion + ATP + tRNA(Asn)  (intracellular)

9. L-Glutamate:tRNA(Gln) ligase (AMP-forming), EC 6.1.1.24
   H(+) + ATP + tRNA(Gln) + L-glutamate <=> diphosphate(3-) + AMP + L-glutamyl-tRNA(Glu)  (intracellular)
   Genes: MetaCyc_GJNU_2835_MONOMER

10. L-Isoleucine:tRNA(Ile) ligase (AMP-forming), EC 6.1.1.5
   H(+) + diphosphate(3-) + AMP + L-isoleucyl-tRNA(Ile) <=> L-isoleucine zwitterion + ATP + tRNA(Ile)  (intracellular)
   Genes: amb0834 or MetaCyc_GJNU_842_MONOMER

11. L-Histidine:tRNA(His) ligase (AMP-forming), EC 6.1.1.21
   H(+) + diphosphate(3-) + AMP + L-histidyl-tRNA(His) <=> L-histidine zwitterion + ATP + tRNA(His)  (intracellular)
   Genes: amb1616a or MetaCyc_GJNU_1634_MONOMER

12. L-Phenylalanine:tRNA(Ala) ligase (AMP-forming), EC 6.1.1.20
   H(+) + diphosphate(3-) + AMP + L-phenylalanyl-tRNA(Phe) <=> ATP + tRNA(Phe) + L-phenylalanine  (intracellular)
   Genes: amb4380 or amb4381 or amb4382 or MetaCyc_GJNU_4433_MONOMER or MetaCyc_GJNU_4434_MONOMER

13. L-Arginine:tRNA(Arg) ligase (AMP-forming), EC 6.1.1.19
   2 H(+) + diphosphate(3-) + AMP + Arg-tRNA(Arg) <=> ATP + L-argininium(1+) + tRNA(Arg)  (intracellular)
   Genes: amb2529 or MetaCyc_GJNU_2559_MONOMER

14. glycine:tRNA(Gly) ligase (AMP-forming), EC 6.1.1.14
   H(+) + diphosphate(3-) + AMP + glycyl-tRNA(Gly) <=> glycine + ATP + tRNA(Gly)  (intracellular)
   Genes: amb2650 or amb2651 or MetaCyc_GJNU_2680_MONOMER or MetaCyc_GJNU_2681_MONOMER

15. L-Aspartate:tRNA(Asp) ligase (AMP-forming), EC 6.1.1.12, 6.1.1.23
   ATP + L-aspartate(1-) + tRNA(Asp) <=> diphosphate(3-) + AMP + L-aspartyl-tRNA(Asn)  (intracellular)
   Genes: amb2837 or MetaCyc_GJNU_2868_MONOMER

16. L-Serine:tRNA(Ser) ligase (AMP-forming), EC 6.1.1.11
   H(+) + diphosphate(3-) + AMP + L-seryl-tRNA(Ser) <=> ATP + L-serine + tRNA(Ser)  (intracellular)
   Genes: amb2521 or MetaCyc_GJNU_2551_MONOMER

17. L-serine:tRNASec ligase (AMP-forming), EC 6.1.1.11
   H(+) + ATP + L-serine + tRNA(Sec) <=> diphosphate(3-) + AMP + L-seryl-tRNA(Sec)  (intracellular)
   Genes: amb2521 or MetaCyc_GJNU_2551_MONOMER

18. L-Valine:tRNAVal ligase (AMP-forming), EC 6.1.1.9
   H(+) + diphosphate(3-) + AMP + L-valyl-tRNA(Val) <=> L-valine zwitterion + ATP + tRNA(Val)  (intracellular)
   Genes: amb2247 or MetaCyc_GJNU_2274_MONOMER

19. L-Alanine:tRNA(Ala) ligase (AMP-forming), EC 6.1.1.7
   H(+) + diphosphate(3-) + AMP + Ala-tRNA(Ala) <=> ATP + L-alanine zwitterion + tRNA(Ala)  (intracellular)
   Genes: amb3532 or MetaCyc_GJNU_3575_MONOMER

20. L-Lysine:tRNALys ligase (AMP-forming), EC 6.1.1.6
   H(+) + ATP + L-lysinium(1+) + MNXM95609 <=> diphosphate(3-) + AMP + L-lysyl-tRNA(Lys)  (intracellular)
   Genes: amb1283 or amb3611 or MetaCyc_GJNU_3654_MONOMER

21. L-Leucine:tRNA(Leu) ligase (AMP-forming), EC 6.1.1.4
   H(+) + diphosphate(3-) + AMP + Leu-tRNA(Leu) <=> L-leucine zwitterion + ATP + tRNA(Leu)  (intracellular)
   Genes: amb0027 or MetaCyc_GJNU_28_MONOMER

22. L-Threonine:tRNA(Thr) ligase (AMP-forming), EC 6.1.1.3
   H(+) + diphosphate(3-) + AMP + L-threonyl-tRNA(Thr) <=> L-threonine zwitterion + ATP + tRNA(Thr)  (intracellular)
   Genes: amb0340 or MetaCyc_GJNU_341_MONOMER

23. L-Tryptophan -tRNA(Trp) ligase (AMP-forming), EC 6.1.1.2
   H(+) + diphosphate(3-) + AMP + L-tryptophyl-tRNA(Trp) <=> ATP + tRNA(Trp) + L-tryptophan zwitterion  (intracellular)
   Genes: amb4408 or MetaCyc_GJNU_4461_MONOMER

24. L-Tyrosine:tRNA(Tyr) ligase (AMP-forming), EC 6.1.1.1
   H(+) + diphosphate(3-) + AMP + L-tyrosyl-tRNA(Tyr) <=> ATP + L-tyrosine zwitterion + tRNA(Tyr)  (intracellular)
   Genes: amb3035 or MetaCyc_GJNU_3069_MONOMER

25. L-proline:tRNA(Pro) ligase (AMP-forming), EC 6.1.1.15
   H(+) + diphosphate(3-) + AMP + L-prolyl-tRNA(Pro) <=> L-proline + ATP + tRNA(Pro)  (intracellular)
   Genes: amb3636 or MetaCyc_GJNU_3678_MONOMER

Subsystem: Aminoacyl-tRNA biosynthesis